Purine and Pyrimidine Biosynthesis in an organism or community that the file does not name
Subsystem of P1_F12 (Mvgnu/glyclact), a genome-scale metabolic model of an organism or community that the file does not name. It holds 25 reactions and 26 genes.
The model file names no subsystems; reactions are grouped by the subsystem or pathway that their identifiers have in BiGG, VMH, KEGG or MetaCyc, so a group may be only a fragment of its pathway.

reaction | equation | compartment | EC | gene rule | PMID
Adenylosuccinate synthase | L-Aspartate + GTP + IMP -> N6-(1,2-Dicarboxyethyl)-AMP + GDP + 2 H+ + Phosphate | cytosol | 6.3.4.4 | BPNFEDHH_00964 | -
Adenylsuccinate lyase | N6-(1,2-Dicarboxyethyl)-AMP <-> AMP + Fumarate | cytosol | 4.3.2.2 | BPNFEDHH_00894 | -
Adenylosuccinate lyase | (S)-2-[5-Amino-1-(5-phospho-D-ribosyl)imidazole-4-carboxamido]succinate <-> 5-Amino-1-(5-Phospho-D-ribosyl)imidazole-4-carboxamide + Fumarate | cytosol | 4.3.2.2 | BPNFEDHH_00894 | -
Phosphoribosylaminoimidazolecarboxamide formyltransferase | 10-Formyltetrahydrofolate + 5-Amino-1-(5-Phospho-D-ribosyl)imidazole-4-carboxamide <-> 5-Formamido-1-(5-phospho-D-ribosyl)imidazole-4-carboxamide + 5,6,7,8-Tetrahydrofolate | cytosol | 2.1.2.3 | BPNFEDHH_00327 | -
IMP cyclohydrolase | H2O + IMP <-> 5-Formamido-1-(5-phospho-D-ribosyl)imidazole-4-carboxamide | cytosol | 2.1.2.3, 3.5.4.10 | BPNFEDHH_00327 | -
Phosphoribosylglycinamide formyltransferase | 10-Formyltetrahydrofolate + N1-(5-Phospho-D-ribosyl)glycinamide <-> N2-Formyl-N1-(5-phospho-D-ribosyl)glycinamide + H+ + 5,6,7,8-Tetrahydrofolate | cytosol | 2.1.2.2 | BPNFEDHH_00326 | -
Phosphoribosylformylglycinamidine synthase | ATP + N2-Formyl-N1-(5-phospho-D-ribosyl)glycinamide + L-Glutamine + H2O -> ADP + 2-(Formamido)-N1-(5-phospho-D-ribosyl)acetamidine + L-Glutamate + 2 H+ + Phosphate | cytosol | 6.3.5.3 | BPNFEDHH_00321 or BPNFEDHH_00322 | -
Phosphoribosylaminoimidazole synthase | ATP + 2-(Formamido)-N1-(5-phospho-D-ribosyl)acetamidine -> ADP + 5-amino-1-(5-phospho-D-ribosyl)imidazole + H+ + Phosphate | cytosol | 6.3.3.1 | BPNFEDHH_00325 | -
Phosphoribosylaminoimidazole carboxylase | 5-amino-1-(5-phospho-D-ribosyl)imidazole + ATP + Bicarbonate -> 5-phosphoribosyl-5-carboxyaminoimidazole + ADP + H+ + Phosphate | cytosol | 6.3.4.18 | BPNFEDHH_00319 | -
Phosphoribosylaminoimidazole carboxylase (mutase rxn) | 5-amino-1-(5-phospho-D-ribosyl)imidazole-4-carboxylate <-> 5-phosphoribosyl-5-carboxyaminoimidazole | cytosol | 5.4.99.18 | BPNFEDHH_00318 | -
Fumarate dependent DHORD | (S)-Dihydroorotate + Fumarate -> Orotate + Succinate | cytosol | 1.3.98.1 | BPNFEDHH_00729 | -
Orotate phosphoribosyltransferase | Orotidine 5'-phosphate + Diphosphate <-> Orotate + 5-Phospho-alpha-D-ribose 1-diphosphate | cytosol | 2.4.2.10 | BPNFEDHH_00675 | -
Glutamine phosphoribosyldiphosphate amidotransferase | L-Glutamine + H2O + 5-Phospho-alpha-D-ribose 1-diphosphate -> L-Glutamate + Diphosphate + 5-Phospho-beta-D-ribosylamine | cytosol | 2.4.2.14 | BPNFEDHH_00324 | -
Phosphoribosylglycinamide synthase | ATP + Glycine + 5-Phospho-beta-D-ribosylamine <-> ADP + N1-(5-Phospho-D-ribosyl)glycinamide + H+ + Phosphate | cytosol | 6.3.4.13 | BPNFEDHH_00301 | -
GAR transformylase-T | ATP + Formate + N1-(5-Phospho-D-ribosyl)glycinamide -> ADP + N2-Formyl-N1-(5-phospho-D-ribosyl)glycinamide + H+ + Phosphate | cytosol | 2.1.2.- | - | -
Aspartate carbamoyltransferase | L-Aspartate + Carbamoyl phosphate -> N-Carbamoyl-L-aspartate + H+ + Phosphate | cytosol | 2.1.3.2 | BPNFEDHH_00680 | -
Dihydroorotase | (S)-Dihydroorotate + H2O <-> N-Carbamoyl-L-aspartate + H+ | cytosol | 3.5.2.3 | BPNFEDHH_00679 | -
CTP synthase (glutamine) | ATP + L-Glutamine + H2O + UTP -> ADP + CTP + L-Glutamate + 2 H+ + Phosphate | cytosol | 6.3.4.2 | BPNFEDHH_00115 | -
Dihydoorotic acid dehydrogenase  irreversible | (S)-Dihydroorotate + O2 -> Hydrogen peroxide + Orotate | cytosol | 1.3.99.11 | BPNFEDHH_00729 | -
IMP dehydrogenase | H2O + IMP + NAD+ -> H+ + NADH + Xanthosine 5'-phosphate | cytosol | 1.1.1.205 | BPNFEDHH_00243 or BPNFEDHH_00244 or BPNFEDHH_01287 | -
GMP synthase | ATP + L-Glutamine + H2O + Xanthosine 5'-phosphate -> AMP + L-Glutamate + GMP + 2 H+ + Diphosphate | cytosol | 6.3.5.2 | BPNFEDHH_00245 | -
Guanylate kinase  GMPdATP | DATP + GMP <-> DADP + GDP | cytosol | 2.7.4.8 | BPNFEDHH_01336 or BPNFEDHH_01977 | -
Orotidine-5'-phosphate decarboxylase | H+ + Orotidine 5'-phosphate -> CO2 + UMP | cytosol | 4.1.1.23 | BPNFEDHH_00676 | -
Phosphoribosylaminoimidazolesuccinocarboxamide synthase | 5-amino-1-(5-phospho-D-ribosyl)imidazole-4-carboxylate + L-Aspartate + ATP -> (S)-2-[5-Amino-1-(5-phospho-D-ribosyl)imidazole-4-carboxamido]succinate + ADP + H+ + Phosphate | cytosol | 6.3.2.6 | BPNFEDHH_00320 | -
YUMP synthetase | Alpha-D-Ribose 5-phosphate + Uracil <-> H2O + Pseudouridine 5 phosphate | cytosol | - | BPNFEDHH_00004 or BPNFEDHH_00855 | -